The Consensus Genome-Scale Metabolic Model of Yeast (hongzhonglu/digital_cell_course): Nitrogen metabolism
Organism: Saccharomyces cerevisiae S288C
7 reactions and 3 genes.

1. bicarbonate formation
   carbon dioxide + H2O ⇌ bicarbonate + H+  (mitochondrion)
   KEGG R00132; MetaNetX MNXR100482

2. bicarbonate formation
   carbon dioxide + H2O ⇌ bicarbonate + H+  (nucleus)
   KEGG R00132; MetaNetX MNXR100482

3. bicarbonate formation
   carbon dioxide + H2O ⇌ bicarbonate + H+  (cytoplasm)
   Genes: NCE103
   KEGG R00132; MetaNetX MNXR100482

4. bicarbonate formation
   carbon dioxide + H2O ⇌ bicarbonate + H+  (extracellular)
   KEGG R00132; MetaNetX MNXR100482

5. nitric oxide, NADH2:oxygen oxidoreductase, EC 1.14.12.17
   NADH + 2 oxygen + 2 nitric oxide → H+ + NAD + 2 nitrate  (cytoplasm)
   Genes: YHB1
   KEGG R05724; MetaNetX MNXR101996
   Note: added after new annotation (PR #142) | MetaNetX ID curated (PR #220) | KEGG ID curated (PR #220)

6. nitric oxide, NADPH2:oxygen oxidoreductase, EC 1.14.12.17
   NADPH + 2 oxygen + 2 nitric oxide → H+ + NADP(+) + 2 nitrate  (cytoplasm)
   Genes: YHB1
   KEGG R05725; MetaNetX MNXR101997
   Note: added after new annotation (PR #142)

7. ethylnitronate:oxygen 2-oxidoreductase (nitrite-forming), EC 1.13.12.16
   FMNH2 + oxygen + Ethylnitronate ⇌ acetaldehyde + FMN + 2 H+ + H2O + Nitrite  (cytoplasm)
   Genes: YJR149W
   KEGG R00025; MetaNetX MNXR106342
   Note: added after new annotation (PR #142)